Results_151006_Aerobic_0.25_iMM904_NADcorrected_1127_FTHFLm_g_m_n_c (tlawrence3/Tasmanian-Devil): Arginine and proline metabolism
Organism: Saccharomyces cerevisiae S288C
14 reactions and 10 genes.
The model file names no subsystems; reactions are grouped by the subsystem or pathway that their identifiers have in BiGG, VMH, KEGG or MetaCyc, so a group may be only a fragment of its pathway.

- N Acetyl L glutamate 5 semialdehyde + L_Glutamate => N2 Acetyl L ornithine + 2_Oxoglutarate in the mitochondrion. Acteylornithine transaminase  irreversible  mitochondrial (EC 2.6.1.11), encoded by ARG8 [YOL140W].
- N2 Acetyl L ornithine + L_Glutamate => N Acetyl L glutamate + Ornithine in the mitochondrion. Ornithine transacetylase  irreversible  mitochondrial (EC 2.3.1.35), encoded by ARG7 [YMR062C].
- N Acetyl L glutamate => N Acetyl L glutamyl 5 phosphate in the mitochondrion. Acetylglutamate kinase  mitochondrial (EC 2.7.2.8), encoded by ARG56 [YER069W].
- N_Acetylputrescine => N4_Acetylaminobutanal in the cytosol. N acetylputrescine oxygen oxireductase  deaminating (EC 1.4.3.4), no gene assigned.
- N4_Acetylaminobutanal => 4_Acetamidobutanoate in the cytosol. N4 AcetylaminobutanalNAD oxidoreductase (EC 1.2.1.3), no gene assigned.
- N omega L Arginino succinate <=> L_Arginine + Fumarate in the cytosol. Argininosuccinate lyase (EC 4.3.2.1), encoded by ARG4 [YHR018C].
- L_Glutamine + Bicarbonate => Carbamoyl_phosphate + L_Glutamate in the cytosol. Carbamoyl-phosphate synthase (glutamine-hydrolysing) (EC 6.3.5.5), encoded by (CPA2 [YJR109C] and CPA1 [YOR303W]) or URA2 [YJL130C].
- 2 keto 4 methylthiobutyrate + L_Glutamate => 2_Oxoglutarate + L_Methionine in the cytosol. 2-keto-4-methylthiobutyrate transamination (EC 2.6.1.5, 2.6.1.57), no gene assigned.
- 2_Oxoglutarate + Ornithine => L Glutamate 5 semialdehyde + L_Glutamate in the cytosol. Ornithine transaminase (EC 2.6.1.13), encoded by CAR2 [YLR438W].
- 5 Methylthio 5 deoxy D ribose 1 phosphate <=> 5 Methylthio 5 deoxy D ribulose 1 phosphate in the cytosol. 5-methylthioribose-1-phosphate isomerase (EC 5.3.1.23), no gene assigned.
- 5 Methylthio 5 deoxy D ribulose 1 phosphate => 2 3 diketo 5 methylthio 1 phosphopentane in the cytosol. 5-Methylthio-5-deoxy-D-ribulose 1-phosphate dehydratase (EC 4.2.1.109), no gene assigned.
- 1 Pyrroline 5 carboxylate => L_Proline in the cytosol. Pyrroline-5-carboxylate reductase (EC 1.5.1.2), encoded by PRO3 [YER023W].
- L_Proline => 1 Pyrroline 5 carboxylate in the mitochondrion. Proline oxidase  NAD   mitochondrial (EC 1.5.1.2, 1.5.99.8), encoded by PUT1 [YLR142W].
- Acetyl_CoA + Spermidine => N1_Acetylspermidine + Coenzyme_A in the cytosol. Spermidine acetyltransferase (EC 2.3.1.57), no gene assigned.

Genes: ARG56, ARG8, ARG4, CPA2, CPA1, URA2, CAR2, ARG7, PRO3, PUT1